GCF_002902945.1 (allons42/eBiota): Glyoxylate and dicarboxylate metabolism
Organism: an organism or community that the file does not name
4 reactions and 10 genes.
The model file names no subsystems; reactions are grouped by the subsystem or pathway that their identifiers have in BiGG, VMH, KEGG or MetaCyc, so a group may be only a fragment of its pathway.

1. Glycolate oxidase (GLYCTO1), EC 1.1.3.15
   Glycolate + O2 → Glyoxylate + Hydrogen peroxide  (cytosol)
   Genes: WP_060603005.1 or WP_060604798.1 or WP_103323675.1 or (WP_054930912.1 and WP_054930913.1 and WP_060608708.1)

2. Glyoxylate oxidase (GLXO1)
   Glyoxylate + H2O + NAD+ → 2 H+ + NADH + Oxalate  (cytosol)
   Genes: WP_054932552.1 or WP_060599462.1

3. Serine-glyoxilate aminotransferase (SPT_syn), EC 2.6.1.45
   Glyoxylate + L-Serine ⇌ Glycine + Hydroxypyruvate  (cytosol)
   Genes: WP_098021656.1

4. Glycine oxidase (GLYO1), EC 1.4.3.19, 1.4.3.3
   Glycine + H2O + O2 → Glyoxylate + Hydrogen peroxide + Ammonium  (cytosol)
   Genes: WP_060610189.1